E_limosum (behzadk/ParaGEM): Arginine and proline metabolism
Organism: an organism or community that the file does not name
31 reactions and 30 genes.
The model file names no subsystems; reactions are grouped by the subsystem or pathway that their identifiers have in BiGG, VMH, KEGG or MetaCyc, so a group may be only a fragment of its pathway.

- N2-Acetyl-L-ornithine + H2O => Acetate + Ornithine in the cytosol. Acetylornithine deacetylase (EC 3.5.1.16), encoded by DSM20543_02279.
- Carbamoyl phosphate + Ornithine <=> L-Citrulline + H+ + Phosphate in the cytosol. Ornithine carbamoyltransferase (EC 2.1.3.3), encoded by DSM20543_01367 or DSM20543_02157.
- L-Aspartate + ATP + L-Citrulline => AMP + N(omega)-(L-Arginino)succinate + H+ + Diphosphate in the cytosol. Argininosuccinate synthase (EC 6.3.4.5), encoded by DSM20543_00136 or DSM20543_00159.
- N(omega)-(L-Arginino)succinate <=> L-Arginine + Fumarate in the cytosol. Argininosuccinate lyase (EC 4.3.2.1), encoded by DSM20543_00160.
- L-Arginine + H+ => Agmatine + CO2 in the cytosol. Arginine decarboxylase (EC 4.1.1.19), encoded by DSM20543_00926.
- Agmatine + H2O => Putrescine + Urea in the cytosol. Agmatinase (EC 3.5.3.11), no gene assigned.
- 2-Oxoglutarate + Putrescine => 4-Aminobutanal + L-Glutamate in the cytosol. Putrescine Transaminase (EC 2.6.1.82), encoded by DSM20543_01686.
- Acetyl-CoA + L-Glutamate => N-Acetyl-L-glutamate + Coenzyme A + H+ in the cytosol. N-acetylglutamate synthase (EC 2.3.1.1), encoded by DSM20543_00157.
- N-Acetyl-L-glutamate + ATP => N-Acetyl-L-glutamyl 5-phosphate + ADP in the cytosol. Acetylglutamate kinase (EC 2.7.2.8), encoded by DSM20543_00156.
- N-Acetyl-L-glutamate 5-semialdehyde + Nicotinamide adenine dinucleotide phosphate + Phosphate <=> N-Acetyl-L-glutamyl 5-phosphate + H+ + Nicotinamide adenine dinucleotide phosphate - reduced in the cytosol. N-acetyl-g-glutamyl-phosphate reductase (EC 1.2.1.38), encoded by DSM20543_00158.
- N2-Acetyl-L-ornithine + 2-Oxoglutarate <=> N-Acetyl-L-glutamate 5-semialdehyde + L-Glutamate in the cytosol. Acetylornithine transaminase (EC 2.6.1.11), encoded by DSM20543_00155.
- N-Acetyl-L-glutamate 5-semialdehyde + H2O => Acetate + L-Glutamate 5-semialdehyde in the cytosol. N-acetylornithine deacetylase, encoded by DSM20543_02279.
- L-Glutamate 5-semialdehyde => 1-Pyrroline-5-carboxylate + H+ + H2O in the cytosol. L-glutamate 5-semialdehyde dehydratase (spontaneous), spontaneous (no gene).
- 1-Pyrroline-5-carboxylate + 2 H+ + Nicotinamide adenine dinucleotide phosphate - reduced => Nicotinamide adenine dinucleotide phosphate + L-Proline in the cytosol. Pyrroline-5-carboxylate reductase (EC 1.5.1.2), encoded by DSM20543_00251 or DSM20543_01045 or DSM20543_01566.
- 1-Pyrroline-5-carboxylate + 2 H+ + Nicotinamide adenine dinucleotide - reduced => Nicotinamide adenine dinucleotide + L-Proline in the cytosol. Pyrroline-5-carboxylate reductase(nadh) (EC 1.5.99.8), encoded by DSM20543_00251 or DSM20543_01045.
- ATP + L-Glutamate => ADP + L-Glutamate 5-phosphate in the cytosol. Glutamate 5-kinase (EC 2.7.2.11), encoded by DSM20543_01304.
- L-Glutamate 5-phosphate + H+ + Nicotinamide adenine dinucleotide phosphate - reduced => L-Glutamate 5-semialdehyde + Nicotinamide adenine dinucleotide phosphate + Phosphate in the cytosol. Glutamate-5-semialdehyde dehydrogenase (EC 1.2.1.41), encoded by DSM20543_01406.
- L-Glutamate 5-phosphate + H+ + Nicotinamide adenine dinucleotide - reduced => L-Glutamate 5-semialdehyde + Nicotinamide adenine dinucleotide + Phosphate in the cytosol. Glutamate 5 semialdehyde dehydrogenase (EC 1.2.1.41), encoded by DSM20543_01406.
- L-Glutamate + 2-keto-4-methylthiobutyrate => 2-Oxoglutarate + L-Methionine in the cytosol. 2-keto-4-methylthiobutyrate transamination (EC 2.6.1.5, 2.6.1.57), encoded by DSM20543_00325 or DSM20543_01808.
- 4-Aminobutanoate + 2-Oxoglutarate => L-Glutamate + Succinic semialdehyde in the cytosol. 4-aminobutyrate transaminase (EC 2.6.1.19), encoded by DSM20543_00155.
- H2O + Nicotinamide adenine dinucleotide + Succinic semialdehyde => 2 H+ + Nicotinamide adenine dinucleotide - reduced + Succinate in the cytosol. Succinate-semialdehyde dehydrogenase (NAD) (EC 1.2.1.24), encoded by DSM20543_01644 or DSM20543_01688.
- H2O + Nicotinamide adenine dinucleotide phosphate + Succinic semialdehyde => 2 H+ + Nicotinamide adenine dinucleotide phosphate - reduced + Succinate in the cytosol. Succinate-semialdehyde dehydrogenase (NADP) (EC 1.2.1.79), encoded by DSM20543_01688.
- 2-Oxoglutarate + Ornithine => L-Glutamate + L-Glutamate 5-semialdehyde in the cytosol. Ornithine transaminase (EC 2.6.1.13), encoded by DSM20543_00155.
- Ornithine => Ammonium + L-Proline in the cytosol. Ornithine cyclodeaminase (EC 4.3.1.12), encoded by DSM20543_03245.
- H+ + Ornithine => CO2 + Putrescine in the cytosol. Ornithine Decarboxylase (EC 4.1.1.17), encoded by DSM20543_00926.
- H2O + L-Prolinylglycine => Glycine + L-Proline in the cytosol. Aminopeptidase (pro-gly), encoded by DSM20543_03188.
- 2 ATP + L-Glutamine + H2O + Bicarbonate => 2 ADP + Carbamoyl phosphate + L-Glutamate + 2 H+ + Phosphate in the cytosol. Carbamoyl-phosphate synthase (glutamine-hydrolysing) (EC 6.3.5.5), encoded by DSM20543_00377 or (DSM20543_01685 and DSM20543_02360) or (DSM20543_02359 and DSM20543_02360).
- 5-Methylthio-D-ribose + ATP => ADP + H+ + 5-Methylthio-5-deoxy-D-ribose 1-phosphate in the cytosol. 5-methylthioribose kinase (EC 2.7.1.100), encoded by DSM20543_00704 or DSM20543_00985.
- 5-Methylthio-5-deoxy-D-ribose 1-phosphate <=> 5-Methylthio-5-deoxy-D-ribulose 1-phosphate in the cytosol. 5-methylthioribose-1-phosphate isomerase (EC 5.3.1.23), encoded by DSM20543_00547.
- 5-Methylthio-5-deoxy-D-ribulose 1-phosphate => H2O + 2,3-diketo-5-methylthio-1-phosphopentane in the cytosol. 5-Methylthio-5-deoxy-D-ribulose 1-phosphate dehydratase (EC 4.2.1.109), no gene assigned.
- 3 H2O + 2 Nicotinamide adenine dinucleotide + 2,3-diketo-5-methylthio-1-phosphopentane => Formate + 4 H+ + 2 Nicotinamide adenine dinucleotide - reduced + Phosphate + 2-keto-4-methylthiobutyrate in the cytosol. 2,3-diketo-5-methylthio-1-phosphopentane degradation reaction, no gene assigned.